A KEGG organism pathway
Organism: Mycoplasmopsis bovirhinis (Prokaryotes > Bacteria > Mycoplasmatota > Mycoplasmopsis)
The steps and any description are KEGG's general ones. This genome's genes are matched to them by orthology.
Only part of this genome's gene assignments is listed here.

[Reactions]
* Glycine <=> L-Serine. 5,10-Methylenetetrahydrofolate + Glycine + H2O <=> Tetrahydrofolate + L-Serine (R00945, EC 2.1.2.1). Catalysed by glycine hydroxymethyltransferase: glyA (CO229_02530).
* Riboflavin <=> FMN. ATP + Riboflavin <=> ADP + FMN (R00549, EC 2.7.1.26). Catalysed by riboflavin kinase / FMN adenylyltransferase: CO229_03085.
* FMN <=> FAD. ATP + FMN <=> Diphosphate + FAD (R00161, EC 2.7.7.2). Catalysed by riboflavin kinase / FMN adenylyltransferase: CO229_03085.
* Pyruvate <=> Phosphoenolpyruvate. ATP + Pyruvate <=> ADP + Phosphoenolpyruvate (R00200, EC 2.7.1.40). Catalysed by pyruvate kinase: pyk (CO229_03195).
* 3-Phospho-D-glycerate <=> 3-Phospho-D-glyceroyl phosphate. ATP + 3-Phospho-D-glycerate <=> ADP + 3-Phospho-D-glyceroyl phosphate (R01512, EC 2.7.2.3). Catalysed by phosphoglycerate kinase: pgk (CO229_02160).
* 2-Phospho-D-glycerate <=> 3-Phospho-D-glycerate (R01518, EC 5.4.2.12). Catalysed by 2,3-bisphosphoglycerate-independent phosphoglycerate mutase: CO229_02355.
* ATP + Glycerol <=> ADP + sn-Glycerol 3-phosphate (R00847, EC 2.7.1.30). Catalysed by glycerol kinase: glpK (CO229_02385).
* Phosphatidate <=> CDP-diacylglycerol. CTP + Phosphatidate <=> Diphosphate + CDP-diacylglycerol (R01799, EC 2.7.7.41). Catalysed by phosphatidate cytidylyltransferase: CO229_03410.
* sn-Glycerol 3-phosphate <=> 1-Acyl-sn-glycerol 3-phosphate. Acyl phosphate + sn-Glycerol 3-phosphate <=> 1-Acyl-sn-glycerol 3-phosphate + Orthophosphate (R12241, EC 2.3.1.275). Catalysed by acyl phosphate:glycerol-3-phosphate acyltransferase: plsY (CO229_00125).
* D-Ribulose 5-phosphate <=> D-Xylulose 5-phosphate (R01529, EC 5.1.3.1). Catalysed by ribulose-phosphate 3-epimerase: CO229_03110.
* D-Fructose 6-phosphate <=> D-Fructose 1,6-bisphosphate. ATP + D-Fructose 6-phosphate <=> ADP + D-Fructose 1,6-bisphosphate (R00756, EC 2.7.1.11). Catalysed by 6-phosphofructokinase 1: pfkA (CO229_01795).
* D-Fructose 1,6-bisphosphate <=> Glycerone phosphate + D-Glyceraldehyde 3-phosphate (R01068, EC 4.1.2.13). Catalysed by fructose-bisphosphate aldolase, class II: fba (CO229_01250).
* D-Glyceraldehyde 3-phosphate <=> Glycerone phosphate (R01015, EC 5.3.1.1). Catalysed by triosephosphate isomerase (TIM): CO229_02490.
* D-Glyceraldehyde 3-phosphate <=> 3-Phospho-D-glyceroyl phosphate. D-Glyceraldehyde 3-phosphate + Orthophosphate + NAD+ <=> 3-Phospho-D-glyceroyl phosphate + NADH + H+ (R01061, EC 1.2.1.12). Catalysed by glyceraldehyde 3-phosphate dehydrogenase (phosphorylating): gap (CO229_02105).
* D-Ribose 5-phosphate <=> D-Ribulose 5-phosphate (R01056, EC 5.3.1.6). Catalysed by ribose 5-phosphate isomerase B: CO229_02830.
* Starch <=> D-Glucose 1-phosphate. Starch + Orthophosphate <=> Amylose + D-Glucose 1-phosphate (R02111, EC 2.4.1.1). Catalysed by pullulanase: CO229_00670.
* Starch <=> Maltose + Dextrin. Starch <=> Dextrin + Maltose (R02112, EC 3.2.1.1). Catalysed by alpha-amylase: CO229_00720, CO229_00775.
* Maltodextrin <=> Maltose. Maltodextrin + H2O <=> Maltose (R11262, EC 3.2.1.1). Catalysed by alpha-amylase: CO229_00720, CO229_00775.
* Xanthosine <=> Xanthine. Xanthosine + Orthophosphate <=> Xanthine + alpha-D-Ribose 1-phosphate (R02297, EC 2.4.2.1). Catalysed by purine-nucleoside phosphorylase: deoD (CO229_01565).
* L-Asparagine <=> L-Aspartate. ATP + L-Aspartate + Ammonia <=> AMP + Diphosphate + L-Asparagine (R00483, EC 6.3.1.1). Catalysed by aspartate--ammonia ligase: CO229_00400.
* Sucrose <=> D-Fructose. Sucrose + H2O <=> D-Fructose + D-Glucose (R00801, EC 3.2.1.26). Catalysed by beta-fructofuranosidase: CO229_02455.

[Other genes on the map]
* CO229_00905: phosphate acyltransferase [K03621; EC 2.3.1.274]

This pathway is Biosynthesis of secondary metabolites - Mycoplasmopsis bovirhinis.
KEGG pathway mboh01110
Class: Pathway map
